Tryptophan metabolism in Enterococcus faecalis 62
Subsystem of 936153.3 (emmamglass/PATHGENN), a genome-scale metabolic model of Enterococcus faecalis 62. It holds 5 reactions and 10 genes.
The model file names no subsystems; reactions are grouped by the subsystem or pathway that their identifiers have in BiGG, VMH, KEGG or MetaCyc, so a group may be only a fragment of its pathway.
Identifiers like vei:Veis_0353 are KEGG genes, often of other species, which seem to stand in for this genome's matching genes.

- Indole-3-acetamide + H2O => Indoleacetate + NH3 in the cytosol. Indole Acetamide Hydrolase (EC 3.5.1.4), encoded by vei:Veis_0353 or lagg:B0E33_10030 or efl:EF62_0069 or spm:spyM18_2055 or efl:EF62_1122.
- Indoleacetaldehyde + H2O + NAD <=> NADH + 2 H+ + Indoleacetate in the cytosol. Indole-3-acetaldehyde:NAD+ oxidoreductase (EC 1.2.1.3), encoded by efl:EF62_0622.
- 5-Hydroxyindoleacetaldehyde + H2O + NAD <=> 5-Hydroxyindoleacetate + NADH + 2 H+ in the cytosol. 5-Hydroxyindoleacetaldehyde:NAD+ oxidoreductase (EC 1.2.1.3), encoded by efl:EF62_0622.
- o-Aminomuconate + H2O => NH3 + 4-Oxalocrotonate in the cytosol. 2-Aminomuconate Aminohydrolase (EC 3.5.99.5), encoded by sur:STAUR_2724 or cber:B5D82_03520.
- 2 3-Hydroxyanthranilate + 4 O2 => 2 O2- + Cinnavalininate + 2 H2O2 + 2 H+ in the cytosol. Hydorogen-peroxide:hydrogen-peroxide oxidoreductase (EC 1.11.1.21, 1.11.1.6), encoded by rsa:RSal33209_0845 or efl:EF62_1974.

Genes: vei:Veis_0353, lagg:B0E33_10030, efl:EF62_0069, spm:spyM18_2055, efl:EF62_1122, efl:EF62_0622, sur:STAUR_2724, cber:B5D82_03520, rsa:RSal33209_0845, efl:EF62_1974